One subsystem of Path2Models BMID000000140750, a genome-scale metabolic model of Methanosalsum zhilinae (strain DSM 4017 / NBRC 107636 / OCM 62 / WeN5): 9 reactions and 9 genes.
The model assigns no subsystems; reactions are grouped by the KEGG pathway of their KEGG reaction, so a group may be only a fragment of its pathway. Arrows are two-way because the pipeline did not curate directions.

- L-cysteine zwitterion + [Enzyme]-cysteine <=> L-alanine zwitterion + [Enzyme]-S-sulfanylcysteine in the intracellular. L-cysteine:[ThiI] sulfurtransferase (EC 2.8.1.7), encoded by MZHIL_RS05405 or nifS. KEGG R07460.
- [Enzyme]-S-sulfanylcysteine + C15813 <=> C15814 in the intracellular. R07461, encoded by thiI. KEGG R07461.
- 2-Methyl-4-amino-5-hydroxymethylpyrimidine diphosphate + ADP <=> ATP + 4-amino-2-methyl-5-phosphonatomethylpyrimidine(2-) in the intracellular. ATP:4-amino-2-methyl-5-phosphomethylpyrimidine phosphotransferase (EC 2.7.4.7), encoded by thiD or MetaCyc_GHPZ_1419_MONOMER or MetaCyc_GHPZ_1913_MONOMER. KEGG R04509.
- H(+) + ADP + 4-amino-2-methyl-5-phosphonatomethylpyrimidine(2-) <=> ATP + 4-amino-5-hydroxymethyl-2-methylpyrimidine in the intracellular. ATP:4-amino-5-hydroxymethyl-2-methylpyrimidine 5-phosphotransferase (EC 2.7.1.49), encoded by thiD or MetaCyc_GHPZ_1419_MONOMER. KEGG R03471.
- 4-amino-5-hydroxymethyl-2-methylpyrimidine <=> 5-amino-1-(5-phosphonato-D-ribosyl)imidazol-3-ium in the intracellular. R03472, encoded by thiC or thiC or thiC. KEGG R03472.
- H(+) + 2-Methyl-4-amino-5-hydroxymethylpyrimidine diphosphate + 4-methyl-5-(2-phosphonatooxyethyl)thiazole(2-) <=> diphosphate(3-) + thiamine(1+) monophosphate(2-) in the intracellular. 2-methyl-4-amino-5-hydroxymethylpyrimidine-diphosphate:4-methyl-5-(2-phosphoethyl)-thiazole 2-methyl-4-aminopyridine-5-methenyltransferase (EC 2.5.1.3), encoded by MetaCyc_GHPZ_1419_MONOMER. KEGG R03223.
- ATP + thiamine(1+) monophosphate(2-) <=> ADP + Thiamine diphosphate in the intracellular. ATP:thiamin-phosphate phosphotransferase (EC 2.7.4.16), encoded by thiL or MetaCyc_GHPZ_303_MONOMER. KEGG R00617.
- H2O + Thiamine diphosphate <=> H(+) + thiamine(1+) monophosphate(2-) + phosphate in the intracellular. Thiamin diphosphate phosphohydrolase (EC 3.6.1.15), encoded by thiL. KEGG R00615.
- H(+) + ADP + 4-methyl-5-(2-phosphonatooxyethyl)thiazole(2-) <=> ATP + 5-(2-hydroxyethyl)-4-methylthiazole in the intracellular. ATP:4-methyl-5-(2-hydroxyethyl)-thiazole 2-phosphotransferase (EC 2.7.1.50), encoded by MetaCyc_GHPZ_1419_MONOMER. KEGG R04448.

Subsystem: Thiamine metabolism